Fatty Acid Degradation in an organism or community that the file does not name
Subsystem of B_fragilis_HM_710 (behzadk/ParaGEM), a genome-scale metabolic model of an organism or community that the file does not name. It holds 3 reactions and 2 genes.
The model file names no subsystems; reactions are grouped by the subsystem or pathway that their identifiers have in BiGG, VMH, KEGG or MetaCyc, so a group may be only a fragment of its pathway.

1. Acyl-CoA dehydrogenase (butanoyl-CoA) (ACOAD1), EC 1.3.99.2
   Crotonoyl-CoA + H+ + NADH -> Butanoyl-CoA + NAD+  (cytosol)
   Genes: EIY91179_1

2. Acyl-CoA dehydrogenase (hexanoyl-CoA) (ACOAD2), EC 1.3.1.44
   H+ + Trans-Hex-2-enoyl-CoA + NADH -> Hexanoyl-CoA (n-C6:0CoA) + NAD+  (cytosol)
   Genes: EIY91179_1

3. Fatty acid  CoA ligase  tetradecanoate (FACOAL140)
   ATP + CoA + Tetradecanoate (n-C14:0) -> AMP + Diphosphate + Tetradecanoyl-CoA (n-C14:0CoA)  (cytosol)
   Genes: EIY90149_1

Genes: EIY91179_1, EIY90149_1